Organism: Saccharomyces cerevisiae S288C
Source: YMDB

Proteins
Probable 1-acyl-sn-glycerol-3-phosphate acyltransferase (SLC1, YDL052C, P33333); Glycerol-3-phosphate O-acyltransferase 1 (GPT1, YBL011W, P32784); Glycerol-3-phosphate O-acyltransferase 2 (GPT2, YKR067W, P36148); Lysophospholipid acyltransferase (ALE1, YOR175C, Q08548); CDP-diacylglycerol--glycerol-3-phosphate 3-phosphatidyltransferase (PGS1, YCL004W, P25578); Phosphatidate cytidylyltransferase (CDS1, YBR029C, P38221); Cardiolipin synthase (CRD1, YDL142C, Q07560); Lipase 5 (TGL5, YOR081C, Q12043); Lipase 4 (TGL4, YKR089C, P36165); Phosphatidylglycerophosphatase GEP4, mitochondrial (GEP4, YHR100C, P38812); Taz1p (N1NWI7); Cld1p (N1P9W4); Mitochondrial distribution and morphology protein 35 (MDM35, YKL053C-A, O60200); Mitochondrial distribution and morphology protein 10 (MDM10, YAL010C, P18409); Maintenance of mitochondrial morphology protein 1 (MMM1, YLL006W, P41800); Mitochondrial distribution and morphology protein 34 (MDM34, YGL219C, P53083); Phosphatidate cytidylyltransferase, mitochondrial (TAM41, YGR046W, P53230); Protein UPS1, mitochondrial (UPS1, YLR193C, Q05776); Lysophosphatidic acid:oleoyl-CoA acyltransferase 1 (LOA1, YPR139C, Q06508); Mitochondrial distribution and morphology protein 12 (MDM12, YOL009C, Q92328)

Metabolites
Coenzyme A; Glycerol 3-phosphate; Pyrophosphate; LPA(16:0/0:0); Cytidine triphosphate; Palmityl-CoA; Dihydroxyacetone phosphate; Cytidine monophosphate; NADPH; NADP; hexadec-2-enoyl-CoA; palmitoyl-CoA; hydron; water; phosphate; PA(16:0/16:1(9Z)); CL(14:1(9Z)/15:1(11Z)/18:0/23:1(11Z)); 1-MLCL(0:0/16:0/16:0/16:0); 2-MLCL(16:0/16:0/16:0/0:0); CDP-DG(14:1(9Z)/15:1(11Z)); CDP-DG(18:0/23:1(11Z)); PA(14:1(9Z)/15:1(11Z)); PGP(16:0/16:0); PG(16:0/16:0); Glycerone phosphate

Reactions of these enzymes among the pathway's metabolites
1. PA(14:1(9Z)/15:1(11Z)) + Hydrogen Ion + Cytidine triphosphate => Pyrophosphate + CDP-DG(14:1(9Z)/15:1(11Z)); enzyme: Phosphatidate cytidylyltransferase (CDS1), Phosphatidate cytidylyltransferase, mitochondrial (TAM41)
2. CDP-DG(14:1(9Z)/15:1(11Z)) + Glycerol 3-phosphate => PGP(16:0/16:0) + Hydrogen Ion + Cytidine monophosphate; enzyme: CDP-diacylglycerol--glycerol-3-phosphate 3-phosphatidyltransferase (PGS1)
3. PGP(16:0/16:0) + water => phosphate + PG(16:0/16:0); enzyme: Phosphatidylglycerophosphatase GEP4, mitochondrial (GEP4)
4. PG(16:0/16:0) + CDP-DG(18:0/23:1(11Z)) => Cytidine monophosphate + Hydrogen Ion + CL(14:1(9Z)/15:1(11Z)/18:0/23:1(11Z)); enzyme: Cardiolipin synthase (CRD1)
5. CL(14:1(9Z)/15:1(11Z)/18:0/23:1(11Z)) => 1-MLCL(0:0/16:0/16:0/16:0); enzyme: Cld1p (N1P9W4)
6. 2-MLCL(16:0/16:0/16:0/0:0) => CL(14:1(9Z)/15:1(11Z)/18:0/23:1(11Z)); enzyme: Taz1p (N1NWI7)

Pathway: Cardiolipin Biosynthesis CL(14:1(9Z)/15:1(11Z)/18:0/23:1(11Z)) (PW010879)